De Novo Triacylglycerol Biosynthesis TG(22:4(7Z,10Z,13Z,16Z)/22:5(4Z,7Z,10Z,13Z,16Z)/24:0) (SMP0077104, PW078120)

Organism: Bos taurus
Category: Metabolic

Description:
A triglyceride (TG, triacylglycerol, TAG, or triacylglyceride) is an ester derived from glycerol and three fatty acids. Triglycerides are the main constituents of body fat in humans and other animals, as well as vegetable fat. They are also present in the blood to enable the bidirectional transference of adipose fat and blood glucose from the liver, and are a major component of human skin oils (Wikipedia). De novo biosynthesis of triglycerides is also known as the phosphatidic acid pathway, and it is mainly associated with the liver and adipose tissue. All membrane-localized enzymes are coloured dark green in the image. First, dihydroxyacetone phosphate (or glycerone phosphate) from glycolysis is used by the cytosolic enzyme glycerol-3-phosphate dehydrogenase [NAD(+)] to synthesize sn-glycerol 3-phosphate. Second, the mitochondrial outer membrane enzyme glycerol-3-phosphate acyltransferase esterifies an acyl-group to the sn-1 position of sn-glycerol 3-phosphate to form 1-acyl-sn-glycerol 3-phosphate (lysophosphatidic acid or LPA). The next three steps are localized to the endoplasmic reticulum membrane. The enzyme 1-acyl-sn-glycerol-3-phosphate acyltransferase converts LPA into phosphatidic acid (1,2-diacyl-sn-glycerol 3-phosphate) by esterifying an acyl-group to the sn-2 position of the glycerol backbone. Next, magnesium-dependent phosphatidate phosphatase catalyzes the conversion of phosphatidic acid into diacylglycerol. Last, the enzyme diacylglycerol O-acyltransferase synthesizes triacylglycerol from diacylglycerol and a fatty acyl-CoA.

Reactions and transport:
1. NADH + Dihydroxyacetone phosphate + Hydrogen Ion => NAD + Glycerol 3-phosphate; catalyst: Glycerol-3-phosphate dehydrogenase [NAD(+)], cytoplasmic (GPD1)
2. Glycerol 3-phosphate + Adrenoyl-CoA => Coenzyme A + LPA(22:4(7Z,10Z,13Z,16Z)/0:0); catalyst: Dihydroxyacetone phosphate acyltransferase (GNPAT)
3. Transport: LPA(22:4(7Z,10Z,13Z,16Z)/0:0) [Mitochondrial Outer Membrane] => LPA(22:4(7Z,10Z,13Z,16Z)/0:0) [Endoplasmic Reticulum Membrane]
4. Osbondoyl-CoA + LPA(22:4(7Z,10Z,13Z,16Z)/0:0) => Coenzyme A + PA(22:4(7Z,10Z,13Z,16Z)/22:5(4Z,7Z,10Z,13Z,16Z)); catalyst: 1-acyl-sn-glycerol-3-phosphate acyltransferase alpha (AGPAT1)
5. Water + PA(22:4(7Z,10Z,13Z,16Z)/22:5(4Z,7Z,10Z,13Z,16Z)) => DG(22:4(7Z,10Z,13Z,16Z)/22:5(4Z,7Z,10Z,13Z,16Z)/0:0) + Phosphate; catalyst: Lipin 1 (LPIN1)
6. DG(22:4(7Z,10Z,13Z,16Z)/22:5(4Z,7Z,10Z,13Z,16Z)/0:0) + Tetracosanoyl-CoA => Coenzyme A + TG(22:4(7Z,10Z,13Z,16Z)/22:5(4Z,7Z,10Z,13Z,16Z)/24:0); catalyst: Diacylglycerol O-acyltransferase 1 (DGAT1)

Linked pathways:
Glycolysis via Dihydroxyacetone phosphate

Proteins:
Glycerol-3-phosphate dehydrogenase [NAD(+)], cytoplasmic (GPD1, Q5EA88); Dihydroxyacetone phosphate acyltransferase (GNPAT, A4IF87); Lipin 1 (LPIN1, E1BPE8); Diacylglycerol O-acyltransferase 1 (DGAT1, Q8MK44); 1-acyl-sn-glycerol-3-phosphate acyltransferase alpha (AGPAT1, Q95JH2)

Metabolites:
Adrenoyl-CoA; Coenzyme A; DG(22:4(7Z,10Z,13Z,16Z)/22:5(4Z,7Z,10Z,13Z,16Z)/0:0); Dihydroxyacetone phosphate; Glycerol 3-phosphate; Hydrogen Ion; LPA(22:4(7Z,10Z,13Z,16Z)/0:0); NAD; NADH; Osbondoyl-CoA; PA(22:4(7Z,10Z,13Z,16Z)/22:5(4Z,7Z,10Z,13Z,16Z)); Phosphate; TG(22:4(7Z,10Z,13Z,16Z)/22:5(4Z,7Z,10Z,13Z,16Z)/24:0); Tetracosanoyl-CoA; Water